Phenylalanine, tyrosine and tryptophan biosynthesis - Staphylococcus aureus subsp. aureus TCH60
KEGG pathway suq00400
Organism: Staphylococcus aureus subsp. aureus TCH60 (Prokaryotes > Bacteria > Bacilli > Staphylococcus)
Genes are placed on KEGG's reference pathway by orthology. The organism may not use every step.
Class: Metabolism > Amino acid metabolism

Shikimate pathway, phosphoenolpyruvate + erythrose-4P => chorismate (module M00022, complete in this genome)
Step 1: Phosphoenolpyruvate + D-Erythrose 4-phosphate => 2-Dehydro-3-deoxy-D-arabino-heptonate 7-phosphate. Phosphoenolpyruvate + D-Erythrose 4-phosphate + H2O <=> 2-Dehydro-3-deoxy-D-arabino-heptonate 7-phosphate + Orthophosphate (R01826, EC 2.5.1.54). Catalysed by 3-deoxy-7-phosphoheptulonate synthase / chorismate mutase: aroF (HMPREF0772_11416).
Step 2: 2-Dehydro-3-deoxy-D-arabino-heptonate 7-phosphate => 3-Dehydroquinate. 2-Dehydro-3-deoxy-D-arabino-heptonate 7-phosphate <=> 3-Dehydroquinate + Orthophosphate (R03083, EC 4.2.3.4). Catalysed by 3-dehydroquinate synthase: aroB (HMPREF0772_11739).
Step 3: 3-Dehydroquinate <=> 3-Dehydroshikimate. 3-Dehydroquinate <=> 3-Dehydroshikimate + H2O (R03084, EC 4.2.1.10). Catalysed by 3-dehydroquinate dehydratase I: aroD (HMPREF0772_12374).
Step 4: 3-Dehydroshikimate <=> Shikimate. Shikimate + NADP+ <=> 3-Dehydroshikimate + NADPH + H+ (R02413, EC 1.1.1.25). Catalysed by shikimate dehydrogenase: aroE (HMPREF0772_11545).
Step 5: Shikimate => Shikimate 3-phosphate. ATP + Shikimate <=> ADP + Shikimate 3-phosphate (R02412, EC 2.7.1.71). Catalysed by shikimate kinase: aroK (HMPREF0772_11603).
Step 6: Shikimate 3-phosphate <=> 5-O-(1-Carboxyvinyl)-3-phosphoshikimate. Phosphoenolpyruvate + Shikimate 3-phosphate <=> Orthophosphate + 5-O-(1-Carboxyvinyl)-3-phosphoshikimate (R03460, EC 2.5.1.19). Catalysed by 3-phosphoshikimate 1-carboxyvinyltransferase: aroA (HMPREF0772_11740).
Step 7: 5-O-(1-Carboxyvinyl)-3-phosphoshikimate => Chorismate. 5-O-(1-Carboxyvinyl)-3-phosphoshikimate <=> Chorismate + Orthophosphate (R01714, EC 4.2.3.5). Catalysed by chorismate synthase: aroC (HMPREF0772_11738).

Tryptophan biosynthesis, chorismate => tryptophan (module M00023, complete in this genome)
Step 1: Chorismate => Anthranilate. Chorismate + Ammonia <=> Anthranilate + Pyruvate + H2O (R00985, EC 4.1.3.27). Catalysed by anthranilate synthase component I: HMPREF0772_11840; anthranilate synthase component II: HMPREF0772_11839. Alternatively: Chorismate + L-Glutamine <=> Anthranilate + Pyruvate + L-Glutamate (R00986, EC 4.1.3.27). Catalysed by anthranilate synthase component I: HMPREF0772_11840; anthranilate synthase component II: HMPREF0772_11839.
Step 2: Anthranilate <=> N-(5-Phospho-D-ribosyl)anthranilate. N-(5-Phospho-D-ribosyl)anthranilate + Diphosphate <=> Anthranilate + 5-Phospho-alpha-D-ribose 1-diphosphate (R01073, EC 2.4.2.18). Catalysed by anthranilate phosphoribosyltransferase: trpD (HMPREF0772_11838).
Step 3: N-(5-Phospho-D-ribosyl)anthranilate <=> 1-(2-Carboxyphenylamino)-1-deoxy-D-ribulose 5-phosphate (R03509, EC 5.3.1.24). Catalysed by phosphoribosylanthranilate isomerase: trpF (HMPREF0772_11836).
Step 4: 1-(2-Carboxyphenylamino)-1-deoxy-D-ribulose 5-phosphate <=> Indoleglycerol phosphate. 1-(2-Carboxyphenylamino)-1-deoxy-D-ribulose 5-phosphate <=> Indoleglycerol phosphate + CO2 + H2O (R03508, EC 4.1.1.48). Catalysed by indole-3-glycerol phosphate synthase: trpC (HMPREF0772_11837).
Step 5: Indoleglycerol phosphate <=> L-Tryptophan. L-Serine + Indoleglycerol phosphate <=> L-Tryptophan + D-Glyceraldehyde 3-phosphate + H2O (R02722, EC 4.2.1.20). Catalysed by tryptophan synthase alpha chain: trpA (HMPREF0772_11834); tryptophan synthase beta chain: trpB (HMPREF0772_11835).

Phenylalanine biosynthesis, chorismate => phenylpyruvate => phenylalanine (module M00024, partly present)
Step 1: Chorismate <=> Prephenate (R01715, EC 5.4.99.5). Catalysed by chorismate mutase: HMPREF0772_11499; 3-deoxy-7-phosphoheptulonate synthase / chorismate mutase: aroF.
Step 2: Prephenate => Phenylpyruvate. Prephenate <=> Phenylpyruvate + H2O + CO2 (R01373, EC 4.2.1.51). Catalysed by prephenate dehydratase: HMPREF0772_11226.
Step 3: Phenylpyruvate <=> L-Phenylalanine. L-Phenylalanine + 2-Oxoglutarate <=> Phenylpyruvate + L-Glutamate (R00694, EC 2.6.1.9). Catalysed by histidinol-phosphate aminotransferase: hisC (HMPREF0772_12463), HMPREF0772_10509.

Tyrosine biosynthesis, chorismate => HPP => tyrosine (module M00025, partly present)
Step 1: Chorismate <=> Prephenate. Reaction R01715 (HMPREF0772_11499, aroF), as in step 1 of module M00024.
Step 2: Prephenate <=> 3-(4-Hydroxyphenyl)pyruvate. Prephenate + NAD+ <=> 3-(4-Hydroxyphenyl)pyruvate + CO2 + NADH + H+ (R01728, EC 1.3.1.12). Catalysed by prephenate dehydrogenase: HMPREF0772_11842.
Step 3: 3-(4-Hydroxyphenyl)pyruvate <=> L-Tyrosine. L-Tyrosine + 2-Oxoglutarate <=> 3-(4-Hydroxyphenyl)pyruvate + L-Glutamate (R00734, EC 2.6.1.9). Catalysed by histidinol-phosphate aminotransferase: hisC, HMPREF0772_10509.

Further reactions
- L-Arogenate => L-Phenylalanine. L-Arogenate <=> L-Phenylalanine + H2O + CO2 (R00691, EC 4.2.1.51). Catalysed by prephenate dehydratase: HMPREF0772_11226.
- Indoleglycerol phosphate <=> Indole. Indoleglycerol phosphate <=> Indole + D-Glyceraldehyde 3-phosphate (R02340, EC 4.2.1.20). Catalysed by tryptophan synthase alpha chain: trpA; tryptophan synthase beta chain: trpB.
- Indole => L-Tryptophan. L-Serine + Indole <=> L-Tryptophan + H2O (R00674, EC 4.2.1.20). Catalysed by tryptophan synthase alpha chain: trpA; tryptophan synthase beta chain: trpB.

Modules complete in this genome
- Shikimate pathway, phosphoenolpyruvate + erythrose-4P => chorismate (M00022)
- Tryptophan biosynthesis, chorismate => tryptophan (M00023)
